One subsystem of 2015_10_15_model (marichards/methanococcus), a genome-scale metabolic model of an organism or community that the file does not name: 12 reactions and 12 genes.

- H2O + IMP <=> FAICAR in the cytosol. IMP 1,2-hydrolase (decyclizing) (EC 3.5.4.10), encoded by mmp1373 or mmp1310.
- AICAR + 5-Formyl-H4MPT <=> H4MPT + FAICAR in the cytosol. Formyl-H4MPT AICAR Formyltransferase, no gene assigned.
- Adenylosuccinate <=> Fumarate + AMP in the cytosol. N6-(1,2-Dicarboxyethyl)AMP AMP-lyase (EC 4.3.2.2), encoded by mmp0971.
- SAICAR <=> Fumarate + AICAR in the cytosol. 1-(5'-Phosphoribosyl)-5-amino-4-(N-succinocarboxamide)-imidazole (EC 4.3.2.2), encoded by mmp0971.
- H2O + L-Glutamine + PRPP => PPi + L-Glutamate + 5-Phosphoribosylamine in the cytosol. 5-Phosphoribosylamine:pyrophosphate phosphoribosyltransferase (EC 2.4.2.14), encoded by mmp1146.
- ATP + Glycine + 5-Phosphoribosylamine => H+ + Phosphate + ADP + GAR in the cytosol. 5-Phospho-D-ribosylamine:glycine ligase (ADP-forming) (EC 6.3.4.13), encoded by mmp0392.
- Formate + ATP + GAR => H+ + Phosphate + ADP + N-Formyl-GAR in the cytosol. glycinamide ribonucleotide transformylase (EC 2.1.2.-), encoded by mmp0123.
- H2O + ATP + L-Glutamine + N-Formyl-GAR => H+ + Phosphate + ADP + 5'-Phosphoribosylformylglycinamidine + L-Glutamate in the cytosol. 5'-Phosphoribosylformylglycinamide:L-glutamine amido-ligase (EC 6.3.5.3), encoded by mmp0178 or mmp0179.
- ATP + 5'-Phosphoribosylformylglycinamidine <=> H+ + Phosphate + ADP + AIR in the cytosol. 2-(Formamido)-N1-(5-phosphoribosyl)acetamidine cyclo-ligase (EC 6.3.3.1), encoded by mmp1254 or mmp0882.
- ATP + AIR + H2CO3 => H+ + Phosphate + 5'-Phosphoribosyl-4-carboxy-5-aminoimidazole + ADP in the cytosol. NCAIR synthetase and NCAIR mutase, encoded by mmp0282.
- 5'-Phosphoribosyl-4-carboxy-5-aminoimidazole + ATP + L-Aspartate <=> 2 H+ + Phosphate + ADP + SAICAR in the cytosol. 1-(5-Phosphoribosyl)-5-amino-4-carboxyimidazole:L-aspartate ligase (EC 6.3.2.6), encoded by mmp0540.
- H+ + 5'-Phosphoribosyl-4-carboxy-5-aminoimidazole => CO2 + AIR in the cytosol. 1-(5-Phospho-D-ribosyl)-5-amino-4-imidazolecarboxylate carboxy-lyase (EC 4.1.1.21), encoded by mmp0282.

Genes: mmp0282, mmp1254, mmp0882, mmp1373, mmp1310, mmp0971, mmp0540, mmp0178, mmp0179, mmp1146, mmp0123, mmp0392

Subsystem: De Novo Purine Biosynthesis